Glycosylphosphatidylinositol (GPI)-anchor biosynthesis in Homo sapiens
Subsystem of blankName (QuantitativeBiology/ai-hackathon-humangem), a genome-scale metabolic model of Homo sapiens. It holds 31 reactions and 28 genes.

1. dolichyl-beta-D-mannosyl-phosphate:protein-serine O-D-mannosyltransferase (MAR08378), EC 2.4.1.109
   dolichyl-phosphate + H+ + O-D-mannosylprotein ⇌ [protein]-L-serine + dolichyl-phosphate-D-mannose  (cytosol)
   Genes: POMT2 or POMT1
   Rhea 17377; KEGG R04072; MetaNetX MNXR108635

2. MAR08379, EC 2.4.1.198
   PI pool + UDP-N-acetylglucosamine → H+ + N-acetyl-D-glucosaminylphosphatidylinositol + UDP  (cytosol)
   Genes: (PIGQ and PIGH and PIGC and PIGA) or HERC3 or PYURF or PIGP or PIGY
   KEGG R05916; MetaNetX MNXR102820

3. MAR08380, EC 3.5.1.89
   H2O + N-acetyl-D-glucosaminylphosphatidylinositol → 6-(alpha-D-glucosaminyl)-1-phosphatidyl-1D-myo-inositol + acetate  (cytosol)
   Genes: PIGL
   KEGG R05917; MetaNetX MNXR95257

4. MAR08381, EC 2.3.-.-
   6-(alpha-D-glucosaminyl)-1-phosphatidyl-1D-myo-inositol + palmitoyl-CoA → CoA + glucosaminyl-acylphosphatidylinositol  (cytosol)
   Genes: PIGW
   KEGG R05918; MetaNetX MNXR100415

5. MAR07185, EC 2.4.1.198
   PI pool + UDP-N-acetylglucosamine → H+ + N-acetyl-D-glucosaminylphosphatidylinositol + UDP  (endoplasmic reticulum)
   Genes: (PIGQ and PIGH and PIGC and PIGA) or HERC3 or PYURF or PIGP or PIGY
   KEGG R05916; MetaNetX MNXR109940

6. MAR07186, EC 3.5.1.89
   H2O + N-acetyl-D-glucosaminylphosphatidylinositol → 6-(alpha-D-glucosaminyl)-1-phosphatidyl-1D-myo-inositol + acetate  (endoplasmic reticulum)
   Genes: PIGL
   KEGG R05917; MetaNetX MNXR109941

7. glycoprotein-phosphatidylinositol phosphatidohydrolase (MAR07188), EC 3.1.4.50
   6-(alpha-D-glucosaminyl)-1-phosphatidyl-1D-myo-inositol + H2O → 6-(alpha-D-glucosaminyl)-1D-myo-inositol + 2 H+ + phosphatidate-LD-PI pool  (endoplasmic reticulum)
   Genes: GPLD1
   KEGG R06623; MetaNetX MNXR110401

8. MAR07187, EC 2.3.-.-
   6-(alpha-D-glucosaminyl)-1-phosphatidyl-1D-myo-inositol + palmitoyl-CoA → CoA + glucosaminyl-acylphosphatidylinositol  (endoplasmic reticulum)
   Genes: PIGW
   KEGG R05918; MetaNetX MNXR109942

9. MAR08383, EC 2.4.1.-
   dolichyl-phosphate-D-mannose + glucosaminyl-acylphosphatidylinositol → dolichyl-phosphate + H+ + mgacpail heparan sulfate  (endoplasmic reticulum)
   Genes: PIGM and PIGX
   KEGG R05919; MetaNetX MNXR100422, MNXR109943

10. MAR08384, EC 2.4.1.-
   dolichyl-phosphate-D-mannose + mgacpail heparan sulfate → dolichyl-phosphate + H+ + m2gacpail heparan sulfate  (endoplasmic reticulum)
   Genes: PIGV
   KEGG R05921; MetaNetX MNXR100490, MNXR109945

11. MAR08385, EC 2.4.1.-
   dolichyl-phosphate-D-mannose + m2gacpail heparan sulfate → dolichyl-phosphate + H+ + m3gacpail heparan sulfate  (endoplasmic reticulum)
   Genes: PIGB
   KEGG R05922; MetaNetX MNXR100499, MNXR109946

12. MAR08393
   m3gacpail heparan sulfate + PE-LD pool → 1,2-diacylglycerol-LD-PE pool + em3gacpail heparan sulfate  (endoplasmic reticulum)
   Genes: PIGF or PIGO or PIGG
   KEGG R08107; MetaNetX MNXR100501, MNXR111686

13. MAR08395
   em3gacpail heparan sulfate + PE-LD pool → 1,2-diacylglycerol-LD-PE pool + emem2gacpail heparan sulfate  (endoplasmic reticulum)
   Genes: PIGF or PIGG

14. MAR08399, EC 2.7.-.-
   emem2gacpail heparan sulfate + PE-LD pool → 1,2-diacylglycerol-LD-PE pool + gpi heparan sulfate  (endoplasmic reticulum)
   Genes: PIGN

15. MAR08404
   glycophosphatidylinositol-(GPI)-anchored-protein-precursor + gpi heparan sulfate → gpi_prot heparan sulfate + gpi_sig  (endoplasmic reticulum)
   Genes: PIGS and PIGU and PIGT and PIGK and GPAA1
   MetaNetX MNXR100539

16. MAR08405, EC 3.1.-.-
   gpi_prot heparan sulfate + H2O → dgpi_prot heparan sulfate + H+ + palmitate  (endoplasmic reticulum)
   Genes: PGAP1
   MetaNetX MNXR100419

17. MAR08397, EC 2.7.-.-
   em3gacpail heparan sulfate + PE-LD pool → 1,2-diacylglycerol-LD-PE pool + em2emgacpail heparan sulfate  (endoplasmic reticulum)
   Genes: PIGN

18. MAR08390, EC 2.4.1.-
   dolichyl-phosphate-D-mannose + em2emgacpail heparan sulfate → dolichyl-phosphate + H+ + mem2emgacpail heparan sulfate  (endoplasmic reticulum)
   Genes: PIGZ
   MetaNetX MNXR100530

19. MAR08407
   glycophosphatidylinositol-(GPI)-anchored-protein-precursor + mem2emgacpail heparan sulfate → gpi_sig + mem2emgacpail_prot heparan sulfate  (endoplasmic reticulum)
   Genes: PIGS and PIGU and PIGT and PIGK and GPAA1
   MetaNetX MNXR101316

20. MAR08398
   em2emgacpail heparan sulfate + PE-LD pool → 1,2-diacylglycerol-LD-PE pool + gpi heparan sulfate  (endoplasmic reticulum)
   Genes: PIGF or PIGG
   MetaNetX MNXR100527

21. MAR08402
   em2emgacpail heparan sulfate + glycophosphatidylinositol-(GPI)-anchored-protein-precursor → em2emgacpail_prot heparan sulfate + gpi_sig  (endoplasmic reticulum)
   Genes: PIGS and PIGU and PIGT and PIGK and GPAA1

22. MAR08403, EC 3.1.-.-
   em2emgacpail_prot heparan sulfate + H2O → dem2emgacpail_prot heparan sulfate + H+ + palmitate  (endoplasmic reticulum)
   Genes: PGAP1
   MetaNetX MNXR100417

23. MAR08394, EC 2.7.-.-
   m3gacpail heparan sulfate + PE-LD pool → 1,2-diacylglycerol-LD-PE pool + m2emgacpail heparan sulfate  (endoplasmic reticulum)
   Genes: PIGN
   MetaNetX MNXR100503

24. MAR08389, EC 2.4.1.-
   dolichyl-phosphate-D-mannose + m2emgacpail heparan sulfate → dolichyl-phosphate + H+ + m3emgacpail heparan sulfate  (endoplasmic reticulum)
   Genes: PIGZ
   MetaNetX MNXR100521

25. MAR08401
   m3emgacpail heparan sulfate + PE-LD pool → 1,2-diacylglycerol-LD-PE pool + mem2emgacpail heparan sulfate  (endoplasmic reticulum)
   Genes: PIGF or PIGO or PIGG
   MetaNetX MNXR101318

26. MAR08396
   m2emgacpail heparan sulfate + PE-LD pool → 1,2-diacylglycerol-LD-PE pool + em2emgacpail heparan sulfate  (endoplasmic reticulum)
   Genes: PIGF or PIGO or PIGG
   MetaNetX MNXR100518

27. MAR08406
   glycophosphatidylinositol-(GPI)-anchored-protein-precursor + m3gacpail heparan sulfate → gpi_sig + m3gacpail_prot heparan sulfate  (endoplasmic reticulum)
   Genes: PIGS and PIGU and PIGT and PIGK and GPAA1
   MetaNetX MNXR101312

28. MAR08392, EC 2.7.-.-
   m2gacpail heparan sulfate + PE-LD pool → 1,2-diacylglycerol-LD-PE pool + memgacpail heparan sulfate  (endoplasmic reticulum)
   Genes: PIGN
   KEGG R05920; MetaNetX MNXR100496, MNXR109944

29. MAR08388, EC 2.4.1.-
   dolichyl-phosphate-D-mannose + memgacpail heparan sulfate → dolichyl-phosphate + H+ + m2emgacpail heparan sulfate  (endoplasmic reticulum)
   Genes: PIGB
   MetaNetX MNXR96318

30. MAR08391, EC 2.7.-.-
   mgacpail heparan sulfate + PE-LD pool → 1,2-diacylglycerol-LD-PE pool + emgacpail heparan sulfate  (endoplasmic reticulum)
   Genes: PIGN
   MetaNetX MNXR100486

31. MAR08387, EC 2.4.1.-
   dolichyl-phosphate-D-mannose + emgacpail heparan sulfate → dolichyl-phosphate + H+ + memgacpail heparan sulfate  (endoplasmic reticulum)
   Genes: PIGV
   MetaNetX MNXR100516